Inositol phosphate metabolism in Leuconostoc pseudomesenteroides 4882
Subsystem of AGORA2 Leuconostoc pseudomesenteroides 4882, a genome-scale metabolic model of Leuconostoc pseudomesenteroides 4882, version 2.01. It holds 3 reactions and 1 gene.
Reactions are grouped by the subsystem they have in other AGORA2 strains.

reaction | equation | compartment | EC | gene rule | PMID
MI1PP: Myo-Inositol 1-Phosphatase | Water + 1D-myo-inositol 1-phosphate(2-) => myo-inositol + hydrogenphosphate | cytoplasm | 3.1.3.25 | Q5C_RS06600 | -
MI3PP: Myo-Inositol 3-Phosphatase | Water + 1D-myo-inositol 3-phosphate(2-) => myo-inositol + hydrogenphosphate | cytoplasm | 3.1.3.25 | Q5C_RS06600 | -
MI4PP: Myo-Inositol 4-Phosphatase | Water + 1D-myo-inositol 4-phosphate(2-) => myo-inositol + hydrogenphosphate | cytoplasm | 3.1.3.25 | Q5C_RS06600 | -